One subsystem of Path2Models BMID000000141928, a genome-scale metabolic model of Pelagibacter ubique (strain HTCC1062): 4 reactions and 7 genes.
The model assigns no subsystems; reactions are grouped by the KEGG pathway of their KEGG reaction, so a group may be only a fragment of its pathway. Arrows are two-way because the pipeline did not curate directions.

reaction | equation | compartment | EC | gene rule | PMID
L-Alanine:NAD+ oxidoreductase (deaminating) | H2O + L-alanine zwitterion + NAD(+) <-> H(+) + NADH(2-) + NH4(+) + pyruvate | intracellular | 1.4.1.1 | ald | -
L-glutamate:NAD+ oxidoreductase (deaminating) | H2O + NAD(+) + L-glutamate <-> H(+) + NADH(2-) + NH4(+) + 2-oxoglutarate | intracellular | 1.4.1.2, 1.4.1.3, 1.4.1.4 | SAR11_RS05965 or SAR11_RS00410 or SAR11_RS02180 or gltB | -
acetyl-CoA:phosphate acetyltransferase | CoA + acetyl phosphate(2-) <-> acetyl-CoA(4-) + phosphate | intracellular | 2.3.1.8 | SAR11_RS04040 | -
acetyl-phosphate:sulfite S-acetyltransferase (acyl-phosphate hydrolysing, 2-oxoethyl-forming) | acetyl phosphate(2-) + HSO(3)(-) <-> sulfoacetaldehyde + phosphate | intracellular | 2.3.3.15 | xsc | -

Genes: ald, SAR11_RS05965, SAR11_RS00410, SAR11_RS02180, gltB, SAR11_RS04040, xsc

Subsystem: Taurine and hypotaurine metabolism